Lactobacillus plantarum strain DSM 13273 (Tjmoutinho/Lactobacillus): Reactions with no subsystem (part 1 of 2)
Organism: Lactiplantibacillus plantarum
288 reactions and 249 genes.

- H2O + N-Acyl-L-aspartate <=> L-Aspartate + Carboxylic acid in the cytosol. N-Acyl-L-aspartate amidohydrolase (EC 3.5.1.15), encoded by 1590_._166_._peg_._2589.
- H2O + gly-asp-L <=> Glycine + L-Aspartate in the cytosol. aminopeptidase (EC 3.4.13.18), encoded by 1590_._166_._peg_._2287 or 1590_._166_._peg_._3019.
- H2O + Gly-Phe <=> Glycine + L-Phenylalanine in the cytosol. Gly-Phe aminopeptidase (EC 3.4.11.2), encoded by 1590_._166_._peg_._2287 or 1590_._166_._peg_._3019.
- H2O + L-alanylglycine <=> Glycine + L-Alanine in the cytosol. aminopeptidase (EC 3.4.13.18), encoded by 1590_._166_._peg_._2287 or 1590_._166_._peg_._3019.
- H2O + Gly-Tyr <=> Glycine + L-Tyrosine in the cytosol. Gly-Try aminopeptidase (EC 3.4.11.2), encoded by 1590_._166_._peg_._2287 or 1590_._166_._peg_._3019.
- H2O + Gly-Gln <=> Glycine + L-Glutamine in the cytosol. aminopeptidase (EC 3.4.13.18), encoded by 1590_._166_._peg_._2287 or 1590_._166_._peg_._3019.
- H2O + Gly-Cys <=> Glycine + L-Cysteine in the cytosol. Gly-Cys aminopeptidase (EC 3.4.11.2), encoded by 1590_._166_._peg_._2287 or 1590_._166_._peg_._3019.
- H2O + gly-glu-L <=> L-Glutamate + Glycine in the cytosol. methionyl aminopeptidase, encoded by 1590_._166_._peg_._2287 or 1590_._166_._peg_._3019.
- ATP + L-Glutamate + 10-Formyltetrahydrofolate => ADP + Phosphate + H+ + 10-Formyl-THF-L-glutamate in the cytosol. 10-Formyltetrahydrofolate:L-glutamate ligase (ADP-forming) (EC 6.3.2.12, 6.3.2.17), encoded by (1590_._166_._peg_._2058 or 1590_._166_._peg_._2984) and (1590_._166_._peg_._2058 or 1590_._166_._peg_._2984).
- H2O + ala-L-glu-L <=> L-Glutamate + L-Alanine in the cytosol. methionyl aminopeptidase, encoded by 1590_._166_._peg_._2287 or 1590_._166_._peg_._3019.
- 2-Oxoglutarate + 4-Hydroxy-L-glutamate <=> L-Glutamate + 4-Hydroxy-2-oxoglutarate in the cytosol. 4-Hydroxy-L-glutamate:2-oxoglutarate aminotransferase (EC 2.6.1.23), encoded by 1590_._166_._peg_._2533 or 1590_._166_._peg_._2534 or 1590_._166_._peg_._2683 or 1590_._166_._peg_._3152 or 1590_._166_._peg_._473 or 1590_._166_._peg_._475 or 1590_._166_._peg_._912.
- ATP + L-Glutamate + H+ <=> ADP + L-Glutamyl 1-phosphate in the cytosol. ATP:L-glutamate 1-phosphotransferase (EC 2.7.2.13), encoded by 1590_._166_._peg_._839.
- 41.2914 ATP + 0.00793966 NAD + 0.00793966 NADP + 0.00793966 CoA + 0.00793966 FAD + 0.00793966 Pyridoxal phosphate + 0.00793966 S-Adenosyl-L-methionine + 0.261005 L-Glutamate + 0.00793966 Heme + 0.00793966 Mn2+ + 0.409331 Glycine + 0.00793966 Zn2+ + 0.267561 L-Alanine + 0.0424026 GTP + 0.323695 L-Lysine + 0.148326 L-Aspartate + 0.00793966 GSH + 0.00793966 Sulfate + 0.193398 L-Arginine + 0.0261242 CTP + 0.261005 L-Glutamine + 0.216753 L-Serine + 0.00793966 TPP + 0.00793966 Cu2+ + 0.113498 L-Methionine + 0.0282247 UTP + 0.00793966 Ca2+ + 0.0544956 L-Tryptophan + 0.176189 L-Phenylalanine + 41.257 H+ + 0.11104 L-Tyrosine + 0.056954 L-Cysteine + 0.00793966 Tetrahydrofolate + 0.00793966 Cl- + 0.34746 L-Leucine + 0.0149909 dATP + 0.00793966 Putrescine + 0.0819482 L-Histidine + 0.161028 L-Proline + 0.148326 L-Asparagine + 0.00793966 Co2+ + 0.307716 L-Valine + 0.186842 L-Threonine + 0.00793966 Calomide + 0.00793966 10-Formyltetrahydrofolate + 0.00793966 K+ + 0.00793966 Riboflavin + 0.0118841 dGTP + 0.00793966 Mg + 0.00793966 Spermidine + 0.270429 L-Isoleucine + 0.00793966 5-Methyltetrahydrofolate + 0.0118841 dCTP + 0.0149909 TTP + 0.00793966 Siroheme + 0.00180606 Bactoprenyl diphosphate + 0.00793966 Fe2+ + 0.00793966 fe3 + 0.00180606 tcam + 0.00793966 ACP + 0.00793966 2-Demethylmenaquinone 8 + 0.00793966 Menaquinone 8 + 0.00858713 phosphatidylethanolamine dioctadecanoyl + 0.00858713 Phosphatidylglycerol dioctadecanoyl + 0.00793966 Ubiquinone-8 + 0.00180606 Peptidoglycan polymer (n subunits) + 0.00180606 glycerol teichoic acid (n=45), linked, unsubstituted + 0.00180606 glycerol teichoic acid (n=45), linked, D-ala substituted + 0.00180606 glycerol teichoic acid (n=45), linked, glucose substituted + 0.00858713 Diisoheptadecanoylphosphatidylethanolamine + 0.00858713 Dianteisoheptadecanoylphosphatidylethanolamine + 0.00858713 Diisoheptadecanoylphosphatidylglycerol + 0.00858713 Dianteisoheptadecanoylphosphatidylglycerol + 0.00180606 Stearoyllipoteichoic acid (n=24), linked, unsubstituted + 0.00180606 Isoheptadecanoyllipoteichoic acid (n=24), linked, unsubstituted + 0.00180606 Anteisoheptadecanoyllipoteichoic acid (n=24), linked, unsubstituted + 0.00180606 Stearoyllipoteichoic acid (n=24), linked, glucose substituted + 0.00180606 Isoheptadecanoyllipoteichoic acid (n=24), linked, glucose substituted + 0.00180606 Anteisoheptadecanoyllipoteichoic acid (n=24), linked, glucose substituted + 0.00180606 Stearoyllipoteichoic acid (n=24), linked, N-acetyl-D-glucosamine + 0.00180606 Isoheptadecanoyllipoteichoic acid (n=24), linked, N-acetyl-D-glucosamine + 0.00180606 Anteisoheptadecanoyllipoteichoic acid (n=24), linked, N-acetyl-D-glucosamine + 0.00180606 Stearoyllipoteichoic acid (n=24), linked, D-alanine substituted + 0.00180606 Isoheptadecanoyllipoteichoic acid (n=24), linked, D-alanine substituted + 0.00180606 Anteisoheptadecanoyllipoteichoic acid (n=24), linked, D-alanine substituted + 0.00858713 Stearoylcardiolipin (B. subtilis) + 0.00858713 Isoheptadecanoylcardiolipin (B. subtilis) + 0.00858713 Anteisoheptadecanoylcardiolipin (B. subtilis) + Protein biosynthesis + DNA replication + RNA transcription => 45.354 H2O + 41.257 ADP + 41.2491 Phosphate + 0.184896 PPi + 0.00793966 Dimethylbenzimidazole + 0.00793966 Cobinamide + Biomass + 0.00793966 apo-ACP + 0.00722423 Peptidoglycan polymer (n-1 subunits) in the cytosol. GramPositiveBiomass auto biomass, no gene assigned.
- Prenol-45n teichoic acid-glucose substituted + Peptidoglycan polymer (n-1 subunits) <=> H+ + Undecaprenylphosphate + glycerol teichoic acid (n=45), linked, glucose substituted in the cytosol. Teichoic acid (glucose substituted) export (EC 3.6.3.40), encoded by 1590_._166_._peg_._2698 and 1590_._166_._peg_._2699.
- Prenol-45n teichoic acid + Peptidoglycan polymer (n-1 subunits) <=> H+ + Undecaprenylphosphate + glycerol teichoic acid (n=45), linked, unsubstituted in the cytosol. Teichoic acid (unsubstituted) export (EC 3.6.3.40), encoded by 1590_._166_._peg_._2698 and 1590_._166_._peg_._2699.
- Prenol-45n teichoic acid-alanine substituted + Peptidoglycan polymer (n-1 subunits) <=> H+ + Undecaprenylphosphate + glycerol teichoic acid (n=45), linked, D-ala substituted in the cytosol. Teichoic acid (D-alanine substituted) export (EC 3.6.3.40), encoded by 1590_._166_._peg_._2698 and 1590_._166_._peg_._2699.
- Undecaprenyl-diphospho-N-acetylmuramoyl--N-acetylglucosamine-L-ala-D-glu-meso-2-6-diaminopimeloyl-D-ala-D-ala + Peptidoglycan polymer (n-1 subunits) <=> Bactoprenyl diphosphate + Peptidoglycan polymer (n subunits) in the cytosol. Peptidoglycan subunit synthesis, encoded by 1590_._166_._peg_._3163 or 1590_._166_._peg_._470.
- H2O + ala-L-Thr-L <=> L-Alanine + L-Threonine in the cytosol. methionyl aminopeptidase, encoded by 1590_._166_._peg_._2287 or 1590_._166_._peg_._3019.
- H2O + Ala-Gln <=> L-Alanine + L-Glutamine in the cytosol. aminopeptidase (EC 3.4.13.18), encoded by 1590_._166_._peg_._2287 or 1590_._166_._peg_._3019.
- H2O + ala-L-asp-L <=> L-Alanine + L-Aspartate in the cytosol. aminopeptidase (EC 3.4.13.18), encoded by 1590_._166_._peg_._2287 or 1590_._166_._peg_._3019.
- H2O + Ala-His <=> L-Alanine + L-Histidine in the cytosol. aminopeptidase (EC 3.4.13.18), encoded by 1590_._166_._peg_._2287 or 1590_._166_._peg_._3019.
- H2O + H+ + met-L-ala-L <=> L-Alanine + L-Methionine in the cytosol. methionyl aminopeptidase, encoded by 1590_._166_._peg_._2287 or 1590_._166_._peg_._3019.
- H2O + Gly-Met <=> Glycine + L-Methionine in the cytosol. aminopeptidase (EC 3.4.13.18), encoded by 1590_._166_._peg_._2287 or 1590_._166_._peg_._3019.
- H2O + Gly-Leu <=> Glycine + L-Leucine in the cytosol. Gly-Leu aminopeptidase (EC 3.4.11.2), encoded by 1590_._166_._peg_._2287 or 1590_._166_._peg_._3019.
- H2O + Glycodeoxycholate <=> Glycine + Deoxycholate in the cytosol. Glycodeoxycholate amidohydrolase (EC 3.5.1.24), encoded by 1590_._166_._peg_._1716.
- H2O + gly-asn-L <=> Glycine + L-Asparagine in the cytosol. methionyl aminopeptidase, encoded by 1590_._166_._peg_._2287 or 1590_._166_._peg_._3019.
- H2O + Taurodeoxycholate <=> Taurine + Deoxycholate in the cytosol. Taurodeoxycholate amidohydrolase (EC 3.5.1.24), encoded by 1590_._166_._peg_._1716.
- H2O + 2 NAD + L-Histidinol <=> 2 NADH + 3 H+ + L-Histidine in the cytosol. L-Histidinol:NAD+ oxidoreductase (EC 1.1.1.23), encoded by 1590_._166_._peg_._342.
- ATP + L-Tyrosine + L-Cysteine + 1-deoxy-D-xylulose5-phosphate => H2O + CO2 + PPi + AMP + L-Alanine + 2 H+ + 4-Methyl-5--2-phosphoethyl-thiazole + 4-Hydroxy-benzylalcohol in the cytosol. thiazole phosphate synthesis, encoded by 1590_._166_._peg_._3370.
- Succinate + H+ + Cystathionine <=> L-Cysteine + O-Succinyl-L-homoserine in the cytosol. O-Succinyl-L-homoserine succinate-lyase (adding cysteine) (EC 2.5.1.48), encoded by 1590_._166_._peg_._2574.
- H2O + O-Acylcarnitine <=> Carboxylic acid + H+ + Carnitine in the cytosol. O-Acylcarnitine acylhydrolase (EC 3.1.1.28), encoded by 1590_._166_._peg_._3406.
- H2O + Amide <=> NH3 + Carboxylic acid in the cytosol. rxn07056 (EC 3.5.1.1, 3.5.1.12, 3.5.1.19), encoded by 1590_._166_._peg_._161 or 1590_._166_._peg_._1895 or 1590_._166_._peg_._2023 or 1590_._166_._peg_._2626.
- 24 UDP-glucose + Palmitoyllipoteichoic acid (n=24), linked, unsubstituted <=> 24 UDP + Palmitoyllipoteichoic acid (n=24), linked, glucose substituted in the cytosol. palmitoyl-lipoteichoic acid synthesis (n=24), linked, glucose substituted (EC 2.4.1.52), encoded by 1590_._166_._peg_._601 or 1590_._166_._peg_._602 or 1590_._166_._peg_._603 or 1590_._166_._peg_._611.
- CoA + Myristoyl-ACP <=> Myristoyl-CoA + ACP in the cytosol. [Acyl-carrier-protein] acetyltransferase, encoded by 1590_._166_._peg_._3088.
- CoA + H+ + Octodecanoyl-ACP <=> strcoa + ACP in the cytosol. stearyl-ACP:[acyl-carrier-protein] transferase (EC 2.3.1.3), encoded by 1590_._166_._peg_._3088.
- CoA + 2 H+ + 13-methyl-tetra-decanoyl-ACP <=> fa3coa + ACP in the cytosol. 13-methyl-tetra-decanoyl-ACP:[acyl-carrier-protein] transferase (EC 2.3.1.0), encoded by 1590_._166_._peg_._3088.
- 2-Methylbutyryl-CoA + ACP <=> CoA + H+ + 2-methylbutyryl-ACP in the cytosol. 2-methylbutanoyl-CoA:[acyl-carrier-protein] transferase (EC 2.3.1.0), encoded by 1590_._166_._peg_._3088.
- Malonyl-acyl-carrierprotein- + 2-methylbutyryl-ACP => CO2 + ACP + 4-methyl-3-oxo-hexanoyl-ACP in the cytosol. 4-methyl-3-oxo-hexanoyl-ACP:malonyl-[acyl-carrier-protein] C-acyltransferase (decarboxylating) (EC 2.3.1.0), encoded by (1590_._166_._peg_._3086 or 1590_._166_._peg_._713) and 1590_._166_._peg_._3090.
- Isobutyryl-CoA + ACP <=> CoA + H+ + isobutyryl-ACP in the cytosol. 2-methylpropionyl-CoA:[acyl-carrier-protein] transferase (EC 2.3.1.0), encoded by 1590_._166_._peg_._3088.
- Malonyl-acyl-carrierprotein- + isobutyryl-ACP => CO2 + ACP + 4-methyl-3-oxo-pentanoyl-ACP in the cytosol. 2-methylpropionyl-ACP:malonyl-[acyl-carrier-protein] C-acyltransferase (decarboxylating) (EC 2.3.1.0), encoded by (1590_._166_._peg_._3086 or 1590_._166_._peg_._713) and 1590_._166_._peg_._3090.
- CoA + 2 H+ + 14-methyl-hexa-decanoyl-ACP <=> fa12coa + ACP in the cytosol. 14-methyl-hexa-decanoyl-ACP:[acyl-carrier-protein] transferase (EC 2.3.1.0), encoded by 1590_._166_._peg_._3088.
- Glycerol-3-phosphate + fa12coa => CoA + 1-anteisoheptadecanoyl-sn-glycerol 3-phosphate in the cytosol. anteisoheptadecanoyl-glycerol-3-phosphate O-acyltransferase (EC 2.3.1.15), no gene assigned.
- fa12coa + 1-anteisoheptadecanoyl-sn-glycerol 3-phosphate => CoA + H+ + 1,2-dianteisoheptadecanoyl-sn-glycerol 3-phosphate in the cytosol. anteisoheptadecanoyl-1-acylglycerol-3-phosphate O-acyltransferase (EC 2.3.1.51), no gene assigned.
- CTP + 1,2-dianteisoheptadecanoyl-sn-glycerol 3-phosphate <=> PPi + H+ + CDP-1,2-dianteisoheptadecanoylglycerol in the cytosol. anteisoheptadecanoyl-phosphatidate cytidylyltransferase (EC 2.7.7.41), encoded by 1590_._166_._peg_._1674.
- Glycerol-3-phosphate + CDP-1,2-dianteisoheptadecanoylglycerol <=> CMP + Dianteisoheptadecanoylphosphatidylglycerophosphate in the cytosol. anteisoheptadecanoyl-CDPdiacylglycerol:sn-glycerol-3-phosphate 3-phosphatidyltransferase (EC 2.7.8.5), encoded by 1590_._166_._peg_._2073.
- H2O + Dianteisoheptadecanoylphosphatidylglycerophosphate => Phosphate + H+ + Dianteisoheptadecanoylphosphatidylglycerol in the cytosol. anteisoheptadecanoyl-Phosphatidylglycerophosphate phosphohydrolase (EC 3.1.3.27), no gene assigned.
- 2 Dianteisoheptadecanoylphosphatidylglycerol => Glycerol + Anteisoheptadecanoylcardiolipin (B. subtilis) in the cytosol. anteisoheptadecanoyl-cardiolipin synthase, no gene assigned.
- H2O + Glycerophosphoglycerol <=> H+ + Glycerol-3-phosphate + Glycerol in the cytosol. Glycerophosphodiester phosphodiesterase (Glycerophosphoglycerol) (EC 3.1.4.46), encoded by 1590_._166_._peg_._2617 or 1590_._166_._peg_._3004 or 1590_._166_._peg_._586.
- Glycerol-3-phosphate + CDP-1,2-diisopentadecanoylglycerol <=> CMP + Diisopentadecanoylphosphatidylglycerophosphate in the cytosol. isopentadecanoyl-CDPdiacylglycerol:sn-glycerol-3-phosphate 3-phosphatidyltransferase (EC 2.7.8.5), encoded by 1590_._166_._peg_._2073.
- Glycerol-3-phosphate + CDP-1,2-dianteisopentadecanoylglycerol <=> CMP + Dianteisopentadecanoylphosphatidylglycerophosphate in the cytosol. anteisopentadecanoyl-CDPdiacylglycerol:sn-glycerol-3-phosphate 3-phosphatidyltransferase (EC 2.7.8.5), encoded by 1590_._166_._peg_._2073.
- Glycerol-3-phosphate + CDP-1,2-dihexadecanoylglycerol <=> CMP + Phosphatidylglycerophosphate dihexadecanoyl in the cytosol. Phosphatidylglycerol synthase (n-C16:0) (EC 2.7.8.5), encoded by 1590_._166_._peg_._2073.
- Glycerol-3-phosphate + CDP-1,2-dioctadec-11-enoylglycerol <=> CMP + Phosphatidylglycerophosphate dioctadec-11-enoyl in the cytosol. Phosphatidylglycerol synthase (n-C18:1) (EC 2.7.8.5), encoded by 1590_._166_._peg_._2073.
- Glycerol-3-phosphate + CDP-1,2-diisohexadecanoylglycerol <=> CMP + Diisohexadecanoylphosphatidylglycerophosphate in the cytosol. isohexadecanoyl-CDPdiacylglycerol:sn-glycerol-3-phosphate 3-phosphatidyltransferase (EC 2.7.8.5), encoded by 1590_._166_._peg_._2073.
- Glycerol-3-phosphate + CDP-1,2-dioctadecanoylglycerol <=> CMP + Phosphatidylglycerophosphate dioctadecanoyl in the cytosol. Phosphatidylglycerol synthase (n-C18:0) (EC 2.7.8.5), encoded by 1590_._166_._peg_._2073.
- Glycerol-3-phosphate + CDP-1,2-ditetradec-7-enoylglycerol <=> CMP + Phosphatidylglycerophosphate ditetradec-7-enoyl in the cytosol. Phosphatidylglycerol synthase (n-C14:1) (EC 2.7.8.5), encoded by 1590_._166_._peg_._2073.
- Glycerol-3-phosphate + CDP-1,2-ditetradecanoylglycerol <=> CMP + Phosphatidylglycerophosphate ditetradecanoyl in the cytosol. Phosphatidylglycerol synthase (n-C14:0) (EC 2.7.8.5), encoded by 1590_._166_._peg_._2073.
- Glycerol-3-phosphate + CDP-1,2-diisoheptadecanoylglycerol <=> CMP + Diisoheptadecanoylphosphatidylglycerophosphate in the cytosol. isoheptadecanoyl-CDPdiacylglycerol:sn-glycerol-3-phosphate 3-phosphatidyltransferase (EC 2.7.8.5), encoded by 1590_._166_._peg_._2073.
- H2O + Diisoheptadecanoylphosphatidylglycerophosphate => Phosphate + H+ + Diisoheptadecanoylphosphatidylglycerol in the cytosol. isoheptadecanoyl-Phosphatidylglycerophosphate phosphohydrolase (EC 3.1.3.27), no gene assigned.
- 2 Diisoheptadecanoylphosphatidylglycerol => Glycerol + Isoheptadecanoylcardiolipin (B. subtilis) in the cytosol. isoheptadecanoyl-cardiolipin synthase, no gene assigned.
- Glycerol-3-phosphate + CDP-1,2-diisotetradecanoylglycerol <=> CMP + Diisotetradecanoylphosphatidylglycerophosphate in the cytosol. isotetradecanoyl-CDPdiacylglycerol:sn-glycerol-3-phosphate 3-phosphatidyltransferase (EC 2.7.8.5), encoded by 1590_._166_._peg_._2073.
- Glycerol-3-phosphate + CDP-1,2-didodecanoylglycerol <=> CMP + Phosphatidylglycerophosphate didodecanoyl in the cytosol. Phosphatidylglycerol synthase (n-C12:0) (EC 2.7.8.5), encoded by 1590_._166_._peg_._2073.
- Glycerol-3-phosphate + CDP-1,2-dihexadec-9-enoylglycerol <=> CMP + Phosphatidylglycerophosphate dihexadec-9-enoyl in the cytosol. Phosphatidylglycerol synthase (n-C16:1) (EC 2.7.8.5), encoded by 1590_._166_._peg_._2073.
- 2 H+ + Glycerol-3-phosphate + ocdca => H2O + 2-octadecanoyl-sn-glycerol 3-phosphate in the cytosol. Lysophospholipase L2 (2-acylglycerophosphotidate, n-C18:0) (EC 3.1.1.5), no gene assigned.
- H+ + ocdca + 2-octadecanoyl-sn-glycerol 3-phosphate => H2O + 1,2-dioctadecanoyl-sn-glycerol 3-phosphate in the cytosol. Phospholipase A1 (phosphatidate, n-C18:0) (periplasm) (EC 3.1.1.32), no gene assigned.
- CTP + 1,2-dioctadecanoyl-sn-glycerol 3-phosphate <=> PPi + H+ + CDP-1,2-dioctadecanoylglycerol in the cytosol. CDP-diacylglycerol synthetase (n-C18:0) (EC 2.7.7.41), encoded by 1590_._166_._peg_._1674.
- H2O + 1,2-dioctadecanoyl-sn-glycerol 3-phosphate => Phosphate + H+ + 1,2-Diacyl-sn-glycerol dioctadecanoyl in the cytosol. Phosphatidate phosphatase (n-C18:0) (EC 3.1.3.4), no gene assigned.
- UDP-glucose + 1,2-Diacyl-sn-glycerol dioctadecanoyl => UDP + Monoglucosyl-1,2 distearoylglycerol in the cytosol. stearoyl-UDP-glucosyltransferase (monoglucosyl), no gene assigned.
- UDP-glucose + Monoglucosyl-1,2 distearoylglycerol => UDP + Diglucosyl-1,2 distearoylglycerol in the cytosol. stearoyl-UDP-glucosyltransferase (diglucosyl), no gene assigned.
- 24 CDPglycerol + Diglucosyl-1,2 distearoylglycerol => 24 CMP + 24 H+ + Stearoyllipoteichoic acid (n=24), linked, unsubstituted in the cytosol. stearoyl-lipoteichoic acid synthesis (n=24), linked, unsubstituted (EC 2.7.8.12), no gene assigned.
- 24 UDP-glucose + Stearoyllipoteichoic acid (n=24), linked, unsubstituted <=> 24 UDP + Stearoyllipoteichoic acid (n=24), linked, glucose substituted in the cytosol. stearoyl-lipoteichoic acid synthesis (n=24), linked, glucose substituted (EC 2.4.1.52), encoded by 1590_._166_._peg_._601 or 1590_._166_._peg_._602 or 1590_._166_._peg_._603 or 1590_._166_._peg_._611.
- 24 ATP + 24 D-Alanine + Stearoyllipoteichoic acid (n=24), linked, unsubstituted => 24 PPi + 24 AMP + 48 H+ + Stearoyllipoteichoic acid (n=24), linked, D-alanine substituted in the cytosol. stearoyl-lipoteichoic acid synthesis (n=24), unlinked, D-alanine substituted, encoded by 1590_._166_._peg_._1704.
- 24 UDP-N-acetylglucosamine + Stearoyllipoteichoic acid (n=24), linked, unsubstituted => 24 UDP + Stearoyllipoteichoic acid (n=24), linked, N-acetyl-D-glucosamine in the cytosol. stearoyl-lipoteichoic acid synthesis (n=24), linked, N-acetylglucosamine substituted (EC 2.7.8.-), no gene assigned.
- Glycerol-3-phosphate + fa11coa => CoA + 1-isoheptadecanoyl-sn-glycerol 3-phosphate in the cytosol. isoheptadecanoyl-glycerol-3-phosphate O-acyltransferase (EC 2.3.1.15), no gene assigned.
- fa11coa + 1-isoheptadecanoyl-sn-glycerol 3-phosphate => CoA + H+ + 1,2-diisoheptadecanoyl-sn-glycerol 3-phosphate in the cytosol. isoheptadecanoyl-1-acylglycerol-3-phosphate O-acyltransferase (EC 2.3.1.51), no gene assigned.
- CTP + 1,2-diisoheptadecanoyl-sn-glycerol 3-phosphate <=> PPi + H+ + CDP-1,2-diisoheptadecanoylglycerol in the cytosol. isoheptadecanoyl-phosphatidate cytidylyltransferase (EC 2.7.7.41), encoded by 1590_._166_._peg_._1674.
- L-Serine + CDP-1,2-diisoheptadecanoylglycerol => CMP + 2 H+ + Diisoheptadecanoylphosphatidylserine in the cytosol. isoheptadecanoyl-CDPdiacylglycerol-serine O-phosphatidyltransferase (EC 2.7.8.8), no gene assigned.
- 2 H+ + Diisoheptadecanoylphosphatidylserine => CO2 + Diisoheptadecanoylphosphatidylethanolamine in the cytosol. isoheptadecanoyl-phosphatidylserine decarboxylase (EC 4.1.1.65), no gene assigned.
- H2O + 1,2-diisoheptadecanoyl-sn-glycerol 3-phosphate => Phosphate + H+ + 1,2-Diisoheptadecanoyl-sn-glycerol in the cytosol. isoheptadecanoyl-phosphatidic acid phosphatase (EC 3.1.3.4), no gene assigned.
- UDP-glucose + 1,2-Diisoheptadecanoyl-sn-glycerol => UDP + Monoglucosyl-1,2 diisoheptadecanoylglycerol in the cytosol. isoheptadecanoyl-UDP-glucosyltransferase (monoglucosyl), no gene assigned.
- UDP-glucose + Monoglucosyl-1,2 diisoheptadecanoylglycerol => UDP + Diglucosyl-1,2 diisoheptadecanoylglycerol in the cytosol. isoheptadecanoyl-UDP-glucosyltransferase (diglucosyl), no gene assigned.
- 24 CDPglycerol + Diglucosyl-1,2 diisoheptadecanoylglycerol => 24 CMP + 24 H+ + Isoheptadecanoyllipoteichoic acid (n=24), linked, unsubstituted in the cytosol. isoheptadecanoyl-lipoteichoic acid synthesis (n=24), linked, unsubstituted (EC 2.7.8.12), no gene assigned.
- 24 UDP-glucose + Isoheptadecanoyllipoteichoic acid (n=24), linked, unsubstituted <=> 24 UDP + Isoheptadecanoyllipoteichoic acid (n=24), linked, glucose substituted in the cytosol. isoheptadecanoyl-lipoteichoic acid synthesis (n=24), linked, glucose substituted (EC 2.4.1.52), encoded by 1590_._166_._peg_._601 or 1590_._166_._peg_._602 or 1590_._166_._peg_._603 or 1590_._166_._peg_._611.
- 24 ATP + 24 D-Alanine + Isoheptadecanoyllipoteichoic acid (n=24), linked, unsubstituted => 24 PPi + 24 AMP + 48 H+ + Isoheptadecanoyllipoteichoic acid (n=24), linked, D-alanine substituted in the cytosol. isoheptadecanoyl-lipoteichoic acid synthesis (n=24), unlinked, D-alanine substituted, encoded by 1590_._166_._peg_._1704.
- 24 UDP-N-acetylglucosamine + Isoheptadecanoyllipoteichoic acid (n=24), linked, unsubstituted => 24 UDP + Isoheptadecanoyllipoteichoic acid (n=24), linked, N-acetyl-D-glucosamine in the cytosol. isoheptadecanoyl-lipoteichoic acid synthesis (n=24), linked, N-acetylglucosamine substituted (EC 2.7.8.-), no gene assigned.
- L-Serine + CDP-1,2-dianteisoheptadecanoylglycerol => CMP + 2 H+ + Dianteisoheptadecanoylphosphatidylserine in the cytosol. anteisoheptadecanoyl-CDPdiacylglycerol-serine O-phosphatidyltransferase (EC 2.7.8.8), no gene assigned.
- 2 H+ + Dianteisoheptadecanoylphosphatidylserine => CO2 + Dianteisoheptadecanoylphosphatidylethanolamine in the cytosol. anteisoheptadecanoyl-phosphatidylserine decarboxylase (EC 4.1.1.65), no gene assigned.
- H2O + 1,2-dianteisoheptadecanoyl-sn-glycerol 3-phosphate => Phosphate + H+ + 1,2-Dianteisoheptadecanoyl-sn-glycerol in the cytosol. anteisoheptadecanoyl-phosphatidic acid phosphatase (EC 3.1.3.4), no gene assigned.
- UDP-glucose + 1,2-Dianteisoheptadecanoyl-sn-glycerol => UDP + Monoglucosyl-1,2 dianteisoheptadecanoylglycerol in the cytosol. anteisoheptadecanoyl-UDP-glucosyltransferase (monoglucosyl), no gene assigned.
- UDP-glucose + Monoglucosyl-1,2 dianteisoheptadecanoylglycerol => UDP + Diglucosyl-1,2 dianteisoheptadecanoylglycerol in the cytosol. anteisoheptadecanoyl-UDP-glucosyltransferase (diglucosyl), no gene assigned.
- 24 CDPglycerol + Diglucosyl-1,2 dianteisoheptadecanoylglycerol => 24 CMP + 24 H+ + Anteisoheptadecanoyllipoteichoic acid (n=24), linked, unsubstituted in the cytosol. anteisoheptadecanoyl-lipoteichoic acid synthesis (n=24), linked, unsubstituted (EC 2.7.8.12), no gene assigned.
- 24 UDP-glucose + Anteisoheptadecanoyllipoteichoic acid (n=24), linked, unsubstituted <=> 24 UDP + Anteisoheptadecanoyllipoteichoic acid (n=24), linked, glucose substituted in the cytosol. anteisoheptadecanoyl-lipoteichoic acid synthesis (n=24), linked, glucose substituted (EC 2.4.1.52), encoded by 1590_._166_._peg_._601 or 1590_._166_._peg_._602 or 1590_._166_._peg_._603 or 1590_._166_._peg_._611.
- 24 ATP + 24 D-Alanine + Anteisoheptadecanoyllipoteichoic acid (n=24), linked, unsubstituted => 24 PPi + 24 AMP + 48 H+ + Anteisoheptadecanoyllipoteichoic acid (n=24), linked, D-alanine substituted in the cytosol. anteisoheptadecanoyl-lipoteichoic acid synthesis (n=24), unlinked, D-alanine substituted, encoded by 1590_._166_._peg_._1704.
- 24 UDP-N-acetylglucosamine + Anteisoheptadecanoyllipoteichoic acid (n=24), linked, unsubstituted => 24 UDP + Anteisoheptadecanoyllipoteichoic acid (n=24), linked, N-acetyl-D-glucosamine in the cytosol. anteisoheptadecanoyl-lipoteichoic acid synthesis (n=24), linked, N-acetylglucosamine substituted (EC 2.7.8.-), no gene assigned.
- CoA + 2 H+ + 12-methyl-tetra-decanoyl-ACP <=> fa4coa + ACP in the cytosol. 12-methyl-tetra-decanoyl-ACP:[acyl-carrier-protein] transferase (EC 2.3.1.0), encoded by 1590_._166_._peg_._3088.
- CoA + 2 H+ + 12-methyl-tridecanoyl-ACP <=> fa1coa + ACP in the cytosol. 12-methyl-tridecanoyl-ACP:[acyl-carrier-protein] transferase (EC 2.3.1.0), encoded by 1590_._166_._peg_._3088.
- CoA + 2 H+ + 15-methyl-hexa-decanoyl-ACP <=> fa11coa + ACP in the cytosol. 15-methyl-hexa-decanoyl-ACP:[acyl-carrier-protein] transferase (EC 2.3.1.0), encoded by 1590_._166_._peg_._3088.
- CoA + 2 H+ + 14-methyl-pentadecanoyl-ACP <=> fa6coa + ACP in the cytosol. 14-methyl-pentadecanoyl-ACP:[acyl-carrier-protein] transferase (EC 2.3.1.0), encoded by 1590_._166_._peg_._3088.
- Isovaleryl-CoA + ACP <=> CoA + H+ + isovaleryl-ACP in the cytosol. 3-methylbutanoyl-CoA:[acyl-carrier-protein] transferase (EC 2.3.1.0), encoded by 1590_._166_._peg_._3088.
- Malonyl-acyl-carrierprotein- + isovaleryl-ACP => CO2 + ACP + 5-methyl-3-oxo-hexanoyl-ACP in the cytosol. 3-methylbutanoyl-ACP:malonyl-[acyl-carrier-protein] C-acyltransferase (decarboxylating) (EC 2.3.1.0), encoded by (1590_._166_._peg_._3086 or 1590_._166_._peg_._713) and 1590_._166_._peg_._3090.
- NADPH + H+ + 5-methyl-3-oxo-hexanoyl-ACP => NADP + 5-methyl-3-hydroxy-hexanoyl-ACP in the cytosol. 5-methyl-3-oxo-hexanoyl-ACP:NADP+ oxidoreductase (EC 1.1.1.0), no gene assigned.
- 5-methyl-3-hydroxy-hexanoyl-ACP => H2O + 5-methyl-trans-hex-2-enoyl-ACP in the cytosol. 5-methyl-3-hydroxy-hexanoyl-ACP hydro-lyase (EC 4.2.1.0), no gene assigned.
- NADH + H+ + 5-methyl-trans-hex-2-enoyl-ACP => NAD + 5-methyl-hexanoyl-ACP in the cytosol. 5-methyl-trans-hex-2-enoyl-ACP:NAD+ oxidoreductase (A-specific) (EC 1.3.1.0), encoded by 1590_._166_._peg_._3096.
- Malonyl-acyl-carrierprotein- + 5-methyl-hexanoyl-ACP => CO2 + ACP + 7-methyl-3-oxo-octanoyl-ACP in the cytosol. 5-methyl-hexanoyl-ACP:malonyl-[acyl-carrier-protein] C-acyltransferase (decarboxylating) (EC 2.3.1.0), encoded by (1590_._166_._peg_._3086 or 1590_._166_._peg_._713) and 1590_._166_._peg_._3090.
- NADPH + H+ + 7-methyl-3-oxo-octanoyl-ACP => NADP + 7-methyl-3-hydroxy-octanoyl-ACP in the cytosol. 7-methyl-3-oxo-octanoyl-ACP:NADP+ oxidoreductase (EC 1.1.1.0), no gene assigned.
- 7-methyl-3-hydroxy-octanoyl-ACP => H2O + 7-methyl-trans-oct-2-enoyl-ACP in the cytosol. 7-methyl-3-hydroxy-octanoyl-ACP hydro-lyase (EC 4.2.1.0), no gene assigned.
- NADH + H+ + 7-methyl-trans-oct-2-enoyl-ACP => NAD + 7-methyl-octanoyl-ACP in the cytosol. 7-methyl-trans-oct-2-enoyl-ACP:NAD+ oxidoreductase (A-specific) (EC 1.3.1.0), encoded by 1590_._166_._peg_._3096.
- Malonyl-acyl-carrierprotein- + 7-methyl-octanoyl-ACP => CO2 + ACP + 9-methyl-3-oxo-decanoyl-ACP in the cytosol. 7-methyl-octanoyl-ACP:malonyl-[acyl-carrier-protein] C-acyltransferase (decarboxylating) (EC 2.3.1.0), encoded by (1590_._166_._peg_._3086 or 1590_._166_._peg_._713) and 1590_._166_._peg_._3090.
- NADPH + H+ + 9-methyl-3-oxo-decanoyl-ACP => NADP + 9-methyl-3-hydroxy-decanoyl-ACP in the cytosol. 9-methyl-3-oxo-decanoyl-ACP:NADP+ oxidoreductase (EC 1.1.1.0), no gene assigned.
- 9-methyl-3-hydroxy-decanoyl-ACP => H2O + 9-methyl-trans-dec-2-enoyl-ACP in the cytosol. 9-methyl-3-hydroxy-decanoyl-ACP hydro-lyase (EC 4.2.1.0), no gene assigned.
- NADH + H+ + 9-methyl-trans-dec-2-enoyl-ACP => NAD + 9-methyl-decanoyl-ACP in the cytosol. 9-methyl-trans-dec-2-enoyl-ACP:NAD+ oxidoreductase (A-specific) (EC 1.3.1.0), encoded by 1590_._166_._peg_._3096.
- Malonyl-acyl-carrierprotein- + 9-methyl-decanoyl-ACP => CO2 + ACP + 11-methyl-3-oxo-dodecanoyl-ACP in the cytosol. 9-methyl-decanoyl-ACP:malonyl-[acyl-carrier-protein] C-acyltransferase (decarboxylating) (EC 2.3.1.0), encoded by (1590_._166_._peg_._3086 or 1590_._166_._peg_._713) and 1590_._166_._peg_._3090.
- NADPH + H+ + 11-methyl-3-oxo-dodecanoyl-ACP => NADP + 11-methyl-3-hydroxy-dodecanoyl-ACP in the cytosol. 11-methyl-3-oxo-dodecanoyl-ACP:NADP+ oxidoreductase (EC 1.1.1.0), no gene assigned.
- 11-methyl-3-hydroxy-dodecanoyl-ACP => H2O + 11-methyl-trans-dodec-2-enoyl-ACP in the cytosol. 11-methyl-3-hydroxy-dodecanoyl-ACP hydro-lyase (EC 4.2.1.0), no gene assigned.
- NADH + H+ + 11-methyl-trans-dodec-2-enoyl-ACP => NAD + 11-methyl-dodecanoyl-ACP in the cytosol. 11-methyl-trans-dodec-2-enoyl-ACP:NAD+ oxidoreductase (A-specific) (EC 1.3.1.0), encoded by 1590_._166_._peg_._3096.
- Malonyl-acyl-carrierprotein- + 11-methyl-dodecanoyl-ACP => CO2 + ACP + 13-methyl-3-oxo-tetra-decanoyl-ACP in the cytosol. 11-methyl-dodecanoyl-ACP:malonyl-[acyl-carrier-protein] C-acyltransferase (decarboxylating) (EC 2.3.1.0), encoded by (1590_._166_._peg_._3086 or 1590_._166_._peg_._713) and 1590_._166_._peg_._3090.
- NADPH + H+ + 13-methyl-3-oxo-tetra-decanoyl-ACP => NADP + 13-methyl-3-hydroxy-tetra-decanoyl-ACP in the cytosol. 13-methyl-3-oxo-tetra-decanoyl-ACP:NADP+ oxidoreductase (EC 1.1.1.0), no gene assigned.
- 13-methyl-3-hydroxy-tetra-decanoyl-ACP => H2O + 13-methyl-trans-tetra-dec-2-enoyl-ACP in the cytosol. 13-methyl-3-hydroxy-tetra-decanoyl-ACP hydro-lyase (EC 4.2.1.0), no gene assigned.
- NADH + H+ + 13-methyl-trans-tetra-dec-2-enoyl-ACP => NAD + 13-methyl-tetra-decanoyl-ACP in the cytosol. 13-methyl-trans-tetra-dec-2-enoyl-ACP:NAD+ oxidoreductase (A-specific) (EC 1.3.1.0), encoded by 1590_._166_._peg_._3096.
- Malonyl-acyl-carrierprotein- + 13-methyl-tetra-decanoyl-ACP => CO2 + ACP + 15-methyl-3-oxo-hexa-decanoyl-ACP in the cytosol. 13-methyl-tetra-decanoyl-ACP:malonyl-[acyl-carrier-protein] C-acyltransferase (decarboxylating) (EC 2.3.1.0), encoded by (1590_._166_._peg_._3086 or 1590_._166_._peg_._713) and 1590_._166_._peg_._3090.
- NADPH + H+ + 15-methyl-3-oxo-hexa-decanoyl-ACP => NADP + 15-methyl-3-hydroxy-hexa-decanoyl-ACP in the cytosol. 15-methyl-3-oxo-hexa-decanoyl-ACP:NADP+ oxidoreductase (EC 1.1.1.0), no gene assigned.
- 15-methyl-3-hydroxy-hexa-decanoyl-ACP => H2O + 15-methyl-trans-hexa-dec-2-enoyl-ACP in the cytosol. 15-methyl-3-hydroxy-hexa-decanoyl-ACP hydro-lyase (EC 4.2.1.0), no gene assigned.
- NADH + H+ + 15-methyl-trans-hexa-dec-2-enoyl-ACP => NAD + 15-methyl-hexa-decanoyl-ACP in the cytosol. 15-methyl-trans-hexa-dec-2-enoyl-ACP:NAD+ oxidoreductase (A-specific) (EC 1.3.1.0), encoded by 1590_._166_._peg_._3096.
- NADPH + H+ + 4-methyl-3-oxo-hexanoyl-ACP => NADP + 4-methyl-3-hydroxy-hexanoyl-ACP in the cytosol. 4-methyl-3-oxo-hexanoyl-ACP:NADP+ oxidoreductase (EC 1.1.1.0), no gene assigned.
- 4-methyl-3-hydroxy-hexanoyl-ACP => H2O + 4-methyl-trans-hex-2-enoyl-ACP in the cytosol. 4-methyl-3-hydroxy-hexanoyl-ACP hydro-lyase (EC 4.2.1.0), no gene assigned.
- NADH + H+ + 4-methyl-trans-hex-2-enoyl-ACP => NAD + 4-methyl-hexanoyl-ACP in the cytosol. 4-methyl-trans-hex-2-enoyl-ACP:NAD+ oxidoreductase (A-specific) (EC 1.3.1.0), encoded by 1590_._166_._peg_._3096.
- Malonyl-acyl-carrierprotein- + 4-methyl-hexanoyl-ACP => CO2 + ACP + 6-methyl-3-oxo-octanoyl-ACP in the cytosol. 4-methyl-hexanoyl-ACP:malonyl-[acyl-carrier-protein] C-acyltransferase (decarboxylating) (EC 2.3.1.0), encoded by (1590_._166_._peg_._3086 or 1590_._166_._peg_._713) and 1590_._166_._peg_._3090.
- NADPH + H+ + 6-methyl-3-oxo-octanoyl-ACP => NADP + 6-methyl-3-hydroxy-octanoyl-ACP in the cytosol. 6-methyl-3-oxo-octanoyl-ACP:NADP+ oxidoreductase (EC 1.1.1.0), no gene assigned.
- 6-methyl-3-hydroxy-octanoyl-ACP => H2O + 6-methyl-trans-oct-2-enoyl-ACP in the cytosol. 6-methyl-3-hydroxy-octanoyl-ACP hydro-lyase (EC 4.2.1.0), no gene assigned.
- NADH + H+ + 6-methyl-trans-oct-2-enoyl-ACP => NAD + 6-methyl-octanoyl-ACP in the cytosol. 6-methyl-trans-oct-2-enoyl-ACP:NAD+ oxidoreductase (A-specific) (EC 1.3.1.0), encoded by 1590_._166_._peg_._3096.
- Malonyl-acyl-carrierprotein- + 6-methyl-octanoyl-ACP => CO2 + ACP + 8-methyl-3-oxo-decanoyl-ACP in the cytosol. 6-methyl-octanoyl-ACP:malonyl-[acyl-carrier-protein] C-acyltransferase (decarboxylating) (EC 2.3.1.0), encoded by (1590_._166_._peg_._3086 or 1590_._166_._peg_._713) and 1590_._166_._peg_._3090.
- NADPH + H+ + 8-methyl-3-oxo-decanoyl-ACP => NADP + 8-methyl-3-hydroxy-decanoyl-ACP in the cytosol. 8-methyl-3-oxo-decanoyl-ACP:NADP+ oxidoreductase (EC 1.1.1.0), no gene assigned.
- 8-methyl-3-hydroxy-decanoyl-ACP => H2O + 8-methyl-trans-dec-2-enoyl-ACP in the cytosol. 8-methyl-3-hydroxy-decanoyl-ACP hydro-lyase (EC 4.2.1.0), no gene assigned.
- NADH + H+ + 8-methyl-trans-dec-2-enoyl-ACP => NAD + 8-methyl-decanoyl-ACP in the cytosol. 8-methyl-trans-dec-2-enoyl-ACP:NAD+ oxidoreductase (A-specific) (EC 1.3.1.0), encoded by 1590_._166_._peg_._3096.
- Malonyl-acyl-carrierprotein- + 8-methyl-decanoyl-ACP => CO2 + ACP + 10-methyl-3-oxo-dodecanoyl-ACP in the cytosol. 8-methyl-decanoyl-ACP:malonyl-[acyl-carrier-protein] C-acyltransferase (decarboxylating) (EC 2.3.1.0), encoded by (1590_._166_._peg_._3086 or 1590_._166_._peg_._713) and 1590_._166_._peg_._3090.
- NADPH + H+ + 10-methyl-3-oxo-dodecanoyl-ACP => NADP + 10-methyl-3-hydroxy-dodecanoyl-ACP in the cytosol. 10-methyl-3-oxo-dodecanoyl-ACP:NADP+ oxidoreductase (EC 1.1.1.0), no gene assigned.
- 10-methyl-3-hydroxy-dodecanoyl-ACP => H2O + 10-methyl-trans-dodec-2-enoyl-ACP in the cytosol. 10-methyl-3-hydroxy-dodecanoyl-ACP hydro-lyase (EC 4.2.1.0), no gene assigned.
- NADH + H+ + 10-methyl-trans-dodec-2-enoyl-ACP => NAD + 10-methyl-dodecanoyl-ACP in the cytosol. 10-methyl-trans-dodec-2-enoyl-ACP:NAD+ oxidoreductase (A-specific) (EC 1.3.1.0), encoded by 1590_._166_._peg_._3096.
- Malonyl-acyl-carrierprotein- + 10-methyl-dodecanoyl-ACP => CO2 + ACP + 12-methyl-3-oxo-tetra-decanoyl-ACP in the cytosol. 10-methyl-dodecanoyl-ACP:malonyl-[acyl-carrier-protein] C-acyltransferase (decarboxylating) (EC 2.3.1.0), encoded by (1590_._166_._peg_._3086 or 1590_._166_._peg_._713) and 1590_._166_._peg_._3090.
- NADPH + H+ + 12-methyl-3-oxo-tetra-decanoyl-ACP => NADP + 12-methyl-3-hydroxy-tetra-decanoyl-ACP in the cytosol. 12-methyl-3-oxo-tetra-decanoyl-ACP:NADP+ oxidoreductase (EC 1.1.1.0), no gene assigned.
- 12-methyl-3-hydroxy-tetra-decanoyl-ACP => H2O + 12-methyl-trans-tetra-dec-2-enoyl-ACP in the cytosol. 12-methyl-3-hydroxy-tetra-decanoyl-ACP hydro-lyase (EC 4.2.1.0), no gene assigned.